Inositol phosphate metabolism in Citrobacter portucalensis
Subsystem of 1639133.19 (emmamglass/ProbioticsAndWomensHealth), a genome-scale metabolic model of Citrobacter portucalensis. It holds 8 reactions and 11 genes.
The model file names no subsystems; reactions are grouped by the subsystem or pathway that their identifiers have in BiGG, VMH, KEGG or MetaCyc, so a group may be only a fragment of its pathway.
Identifiers like afla:FHG64_05060 are KEGG genes, often of other species, which seem to stand in for this genome's matching genes.

1. scyllo-inositol:NADP+ oxidoreductase (rxn16801_c), EC 1.1.1.-, 1.1.1.371
   scyllo-Inositol + NADP <=> 2-Inosose + NADPH + H+  (cytosol)
   Genes: afla:FHG64_05060 or pay:PAU_02122 or bacq:DOE78_03270

2. 2,4,6/3,5-Pentahydroxycyclohexanone hydro-lyase (rxn02007_c), EC 4.2.1.44
   2-Inosose => DKDI + H2O  (cytosol)
   Genes: bson:S101395_04961 or cpot:FOB25_17245

3. ATP:5-dehydro-2-deoxy-D-gluconate 6-phosphotransferase (rxn03023_c), EC 2.7.1.92
   5-Dehydro-2-deoxy-D-gluconate + ATP <=> DKHP + ADP + H+  (cytosol)
   Genes: cpot:FOB25_17240

4. 1D-myo-Inositol 1-phosphate phosphohydrolase (rxn30897_c), EC 3.1.3.25
   Inositol 1-phosphate + H2O => L-Inositol + Phosphate  (cytosol)
   Genes: cfd:CFNIH1_24045

5. 1D-myo-Inositol 4-phosphate phosphohydrolase (rxn28169_c), EC 3.1.3.25
   Inositol 4-phosphate + H2O => Phosphate + L-Inositol  (cytosol)
   Genes: cfd:CFNIH1_24045

6. 5-Deoxy-Glucuranate Isomerase (rxn12146_c), EC 5.3.1.-
   5-Deoxy glucuronic acid <=> DKH  (cytosol)
   Genes: cpot:FOB25_17250

7. 3D-(3,5/4)-Trihydroxycyclohexane-1,2-Dione Acylhydrolase (Decyclizing) (rxn12147_c), EC 3.7.1.-, 3.7.1.22
   H+ + 5-Deoxy glucuronic acid => H2O + DKDI  (cytosol)
   Genes: cpot:FOB25_17210

8. D-Chiro-Inositol:Nad+ Oxidoreductase (rxn16798_c), EC 1.1.1.18, 1.1.1.369
   (+)-chiro-inositol + NAD <=> (2R,3R,4S,5S,6R)-2,3,4,5,6-pentahydroxycyclohexanone + NADH + H+  (cytosol)
   Genes: tta:Theth_1086 or cpot:FOB25_17215